One subsystem of AGORA2 Escherichia coli O157 H7 str EC4045, a genome-scale metabolic model of Escherichia coli O157 H7 str EC4045, version 2.01: 3 reactions and 8 genes.

reaction | equation | compartment | EC | gene rule | PMID
Superoxide Dismutase | 2 H+ + 2 superoxide => Hydrogen peroxide + O2 | cytosol | 1.15.1.1 | ECH7EC4045_RS15450 or ECH7EC4045_RS03495 or (ECH7EC4045_RS0227580 or ECH7EC4045_RS03535) | -
hydrogen peroxide reductase (thioredoxin) | Hydrogen peroxide + Reduced thioredoxin => 2 H2O + Oxidized thioredoxin | cytosol | 1.11.1.7 | ECH7EC4045_RS16095 | -
Hydrogen-Peroxide:Hydrogen-Peroxide Oxidoreductase Ec:1.11.1.6 | 2 Hydrogen peroxide => 2 H2O + O2 | cytosol | 1.11.1.6 | ECH7EC4045_RS03125 or ECH7EC4045_RS00220 or ECH7EC4045_RS15255 | -

Genes: ECH7EC4045_RS15450, ECH7EC4045_RS03495, ECH7EC4045_RS0227580, ECH7EC4045_RS03535, ECH7EC4045_RS16095, ECH7EC4045_RS03125, ECH7EC4045_RS00220, ECH7EC4045_RS15255

Subsystem: ROS detoxification